Biosynthesis of secondary metabolites - Actinoplanes sp. OR16 (part 2 of 3)
KEGG pathway acte01110
Organism: Actinoplanes sp. OR16 (Prokaryotes > Bacteria > Actinomycetota > Actinoplanes)
Genes are placed on KEGG's reference pathway by orthology. The organism may not use every step.
Only part of this genome's gene assignments is listed here.

Grixazone biosynthesis, aspartate 4-semialdehyde => grixazone B (module M00905, partly present)
(2) 2-Amino-4,5-dihydroxy-6-oxo-7-(phosphooxy)heptanoate <=> 3-Amino-4-hydroxybenzoate. 2-Amino-4,5-dihydroxy-6-oxo-7-(phosphooxy)heptanoate <=> 3-Amino-4-hydroxybenzoate + Orthophosphate + 2 H2O (R10469, EC 4.1.99.20). Catalysed by 3-amino-4-hydroxybenzoic acid synthase: ACTI_84870.
(3) 3-Amino-4-hydroxybenzoate <=> Grixazone B. Reaction R10720.

Zeaxanthin biosynthesis, lycopene => beta-carotene => zeaxanthin (module M01045, partly present)
(1) Lycopene <=> gamma-Carotene (R05341, EC 5.5.1.19). Catalysed by lycopene beta-cyclase: ACTI_83600.
(2) gamma-Carotene <=> beta-Carotene (R03824, EC 5.5.1.19). Catalysed by lycopene beta-cyclase: ACTI_83600.
(3) beta-Carotene <=> beta-Cryptoxanthin. Reaction R07558.
(4) beta-Cryptoxanthin <=> Zeaxanthin. Reaction R07559.

Further reactions
  OPC8-CoA <=> trans-2-Enoyl-OPC8-CoA. OPC8-CoA + FAD <=> trans-2-Enoyl-OPC8-CoA + FADH2 (R07888, EC 1.3.3.6). Catalysed by acyl-CoA oxidase: ACTI_82100.
  3-Oxo-OPC8-CoA <=> OPC6-CoA. OPC6-CoA + Acetyl-CoA <=> CoA + 3-Oxo-OPC8-CoA (R07891, EC 2.3.1.16). Catalysed by acetyl-CoA acyltransferase: fadA_1 (ACTI_08650), ACTI_41340, atoB_3 (ACTI_41560).
  OPC6-CoA <=> trans-2-Enoyl-OPC6-CoA. OPC6-CoA + FAD <=> trans-2-Enoyl-OPC6-CoA + FADH2 (R07892, EC 1.3.3.6). Catalysed by acyl-CoA oxidase: ACTI_82100.
  3-Oxo-OPC6-CoA <=> OPC4-CoA. OPC4-CoA + Acetyl-CoA <=> CoA + 3-Oxo-OPC6-CoA (R07895, EC 2.3.1.16). Catalysed by acetyl-CoA acyltransferase: fadA_1, ACTI_41340, atoB_3.
  OPC4-CoA <=> trans-2-Enoyl-OPC4-CoA. OPC4-CoA + FAD <=> trans-2-Enoyl-OPC4-CoA + FADH2 (R07896, EC 1.3.3.6). Catalysed by acyl-CoA oxidase: ACTI_82100.
  3-Oxo-OPC4-CoA <=> (+)-7-Isojasmonic acid CoA. (+)-7-Isojasmonic acid CoA + Acetyl-CoA <=> CoA + 3-Oxo-OPC4-CoA (R07899, EC 2.3.1.16). Catalysed by acetyl-CoA acyltransferase: fadA_1, ACTI_41340, atoB_3.
  Acetyl-CoA <=> Acetoacetyl-CoA. 2 Acetyl-CoA <=> CoA + Acetoacetyl-CoA (R00238, EC 2.3.1.16, 2.3.1.9). Catalysed by acetyl-CoA C-acetyltransferase: ACTI_11830, atoB_1 (ACTI_28580), ACTI_51830; acetyl-CoA acyltransferase: fadA_1, ACTI_41340, atoB_3.
  trans-Anhydromevalonate 5-phosphate <=> Isopentenyl phosphate. trans-Anhydromevalonate 5-phosphate <=> Isopentenyl phosphate + CO2 (R12895, EC 4.1.1.126). Catalysed by flavin prenyltransferase: ubiX.
  Chorismate <=> 2-Amino-2-deoxyisochorismate. 2-Amino-2-deoxyisochorismate + L-Glutamate <=> Chorismate + L-Glutamine (R08956, EC 2.6.1.86). Catalysed by 2-amino-4-deoxychorismate synthase: phzE1 (ACTI_38870).
  (5S,6S)-6-Amino-5-hydroxycyclohexa-1,3-diene-1-carboxylate <=> (1R,6S)-6-Amino-5-oxocyclohex-2-ene-1-carboxylate (R09707, EC 5.3.3.17). Catalysed by trans-2,3-dihydro-3-hydroxyanthranilate isomerase: ACTI_15650.
  (1R,6R)-6-Hydroxy-2-succinylcyclohexa-2,4-diene-1-carboxylate <=> 2-Succinylbenzoate. 2-Succinylbenzoate + H2O <=> (1R,6R)-6-Hydroxy-2-succinylcyclohexa-2,4-diene-1-carboxylate (R04031, EC 4.2.1.113). Catalysed by o-succinylbenzoate synthase: menC (ACTI_54550).
  Glycolate + Oxygen <=> Glyoxylate + Hydrogen peroxide (R00475, EC 1.1.3.15). Catalysed by glycolate dehydrogenase FAD-linked subunit: ACTI_62340, glcD (ACTI_75920); glycolate dehydrogenase FAD-binding subunit: glcE_1 (ACTI_23090), glcE_2 (ACTI_75930); glycolate dehydrogenase iron-sulfur subunit: glcF (ACTI_75940).
  Hydrogen peroxide <=> Oxygen. 2 Hydrogen peroxide <=> Oxygen + 2 H2O (R00009, EC 1.11.1.6). Catalysed by catalase: ACTI_56440.
  Glyoxylate + L-Glutamate <=> 2-Oxoglutarate + Glycine. Glycine + 2-Oxoglutarate <=> Glyoxylate + L-Glutamate (R00372, EC 2.6.1.-). Catalysed by 2-aminoadipate transaminase: ACTI_20240, avtA (ACTI_21210).
  Glycine <=> L-Serine. 5,10-Methylenetetrahydrofolate + Glycine + H2O <=> Tetrahydrofolate + L-Serine (R00945, EC 2.1.2.1). Catalysed by glycine hydroxymethyltransferase: glyA_1 (ACTI_12160), glyA_2 (ACTI_25420).
  Glycine <=> Ammonia. Glycine + Tetrahydrofolate + NAD+ <=> 5,10-Methylenetetrahydrofolate + Ammonia + CO2 + NADH + H+ (R01221, EC 1.4.1.27). Catalysed by glycine cleavage system P protein (glycine dehydrogenase): gcvP (ACTI_63470); dihydrolipoyl dehydrogenase: pdhD_2 (ACTI_34910); glycine cleavage system T protein (aminomethyltransferase): gcvT_1 (ACTI_34940), gcvT_2 (ACTI_70550); glycine cleavage system H protein: gcvH_1 (ACTI_70540), gcvH_2 (ACTI_76780).
  GTP <=> 2,5-Diamino-6-(5-phospho-D-ribosylamino)pyrimidin-4(3H)-one. GTP + 4 H2O <=> Formate + 2,5-Diamino-6-(5-phospho-D-ribosylamino)pyrimidin-4(3H)-one + 2 Orthophosphate (R00425, EC 3.5.4.25). Catalysed by GTP cyclohydrolase II: ribA_1 (ACTI_00370), ribA_3 (ACTI_34380), ribA_4 (ACTI_75800); 3,4-dihydroxy 2-butanone 4-phosphate synthase / GTP cyclohydrolase II: ribA_2 (ACTI_02120).
  D-Ribulose 5-phosphate <=> L-3,4-Dihydroxybutan-2-one 4-phosphate. D-Ribulose 5-phosphate <=> L-3,4-Dihydroxybutan-2-one 4-phosphate + Formate (R07281, EC 4.1.99.12). Catalysed by 3,4-dihydroxy 2-butanone 4-phosphate synthase / GTP cyclohydrolase II: ribA_2.
  5-Amino-6-(1-D-ribitylamino)uracil + L-3,4-Dihydroxybutan-2-one 4-phosphate <=> 6,7-Dimethyl-8-(D-ribityl)lumazine. 5-Amino-6-(1-D-ribitylamino)uracil + L-3,4-Dihydroxybutan-2-one 4-phosphate <=> 6,7-Dimethyl-8-(D-ribityl)lumazine + 2 H2O + Orthophosphate (R04457, EC 2.5.1.78). Catalysed by 6,7-dimethyl-8-ribityllumazine synthase: ribE (ACTI_02110).
  6,7-Dimethyl-8-(D-ribityl)lumazine <=> Riboflavin. 2 6,7-Dimethyl-8-(D-ribityl)lumazine <=> Riboflavin + 5-Amino-6-(1-D-ribitylamino)uracil (R00066, EC 2.5.1.9). Catalysed by riboflavin synthase: ACTI_02130.
  Demethylmenaquinol <=> Menaquinol. Demethylmenaquinol + S-Adenosyl-L-methionine <=> Menaquinol + S-Adenosyl-L-homocysteine (R09736, EC 2.1.1.163). Catalysed by demethylmenaquinone methyltransferase / 2-methoxy-6-polyprenyl-1,4-benzoquinol methylase: menG.
  D-Fructose 6-phosphate <=> D-Mannose 6-phosphate. D-Mannose 6-phosphate <=> D-Fructose 6-phosphate (R00772, EC 5.3.1.8). Catalysed by mannose-6-phosphate isomerase: ACTI_29310.
  D-Mannose 6-phosphate <=> D-Mannose 1-phosphate (R01818, EC 5.4.2.8). Catalysed by phosphomannomutase: ACTI_14610, manB (ACTI_29270).
  D-Mannose 1-phosphate <=> GDP-mannose. GTP + D-Mannose 1-phosphate <=> Diphosphate + GDP-mannose (R00885, EC 2.7.7.13). Catalysed by mannose-1-phosphate guanylyltransferase: ACTI_29130.
  Isopenicillin N <=> Penicillin N (R04147, EC 5.1.1.17). Catalysed by isopenicillin-N epimerase: ACTI_10340.
  Anthraniloyl-CoA <=> 2-Methylquinolin-4-ol. Anthraniloyl-CoA + 2 Malonyl-CoA <=> 2-Methylquinolin-4-ol + 3 CO2 + 3 CoA (R12049, EC 2.3.1.-). Catalysed by acyl carrier protein: acpP (ACTI_34100).
  Indoleglycerol phosphate <=> Indole. Indoleglycerol phosphate <=> Indole + D-Glyceraldehyde 3-phosphate (R02340, EC 4.2.1.20). Catalysed by tryptophan synthase alpha chain: trpA_1 (ACTI_24390), trpA_2 (ACTI_36820).
  L-Methionine <=> S-Adenosyl-L-methionine. Orthophosphate + Diphosphate + S-Adenosyl-L-methionine <=> ATP + L-Methionine + H2O (R00177, EC 2.5.1.6). Catalysed by S-adenosylmethionine synthetase: metK (ACTI_02250).
  L-4-Hydroxyphenylglycine + L-Arginine + L-Serine <=> Nocardicin G. 5 ATP + 3 L-4-Hydroxyphenylglycine + L-Arginine + L-Serine + H2O <=> 5 AMP + 5 Diphosphate + Nocardicin G + L-4-Hydroxyphenylglycyl-L-arginine (R10880). Catalysed by MbtH protein: mbtH (ACTI_45450).
  2-[(L-Alanin-3-ylcarbamoyl)methyl]-2-hydroxybutanedioate <=> 2-[(2-Aminoethylcarbamoyl)methyl]-2-hydroxybutanedioate. 2-[(L-Alanin-3-ylcarbamoyl)methyl]-2-hydroxybutanedioate <=> 2-[(2-Aminoethylcarbamoyl)methyl]-2-hydroxybutanedioate + CO2 (R12309, EC 4.1.1.117). Catalysed by 2-[(L-alanin-3-ylcarbamoyl)methyl]-2-hydroxybutanedioate decarboxylase: lysA_2 (ACTI_63320).
  Chorismate <=> Anthranilate. Chorismate + Ammonia <=> Anthranilate + Pyruvate + H2O (R00985, EC 4.1.3.27). Catalysed by anthranilate synthase component I: ACTI_36770.
  Chorismate <=> Anthranilate. Chorismate + L-Glutamine <=> Anthranilate + Pyruvate + L-Glutamate (R00986, EC 4.1.3.27). Catalysed by anthranilate synthase component I: ACTI_36770.
  N-(5-Phospho-D-ribosyl)anthranilate <=> 1-(2-Carboxyphenylamino)-1-deoxy-D-ribulose 5-phosphate (R03509, EC 5.3.1.24). Catalysed by phosphoribosyl isomerase A: priA.
  1-(2-Carboxyphenylamino)-1-deoxy-D-ribulose 5-phosphate <=> Indoleglycerol phosphate. 1-(2-Carboxyphenylamino)-1-deoxy-D-ribulose 5-phosphate <=> Indoleglycerol phosphate + CO2 + H2O (R03508, EC 4.1.1.48). Catalysed by indole-3-glycerol phosphate synthase: trpC (ACTI_36800).
  Indoleglycerol phosphate <=> L-Tryptophan. L-Serine + Indoleglycerol phosphate <=> L-Tryptophan + D-Glyceraldehyde 3-phosphate + H2O (R02722, EC 4.2.1.20). Catalysed by tryptophan synthase alpha chain: trpA_1, trpA_2.
  (S)-DNPA <=> 6-Deoxydihydrokalafungin (R06695). Catalysed by enoyl reductase: ACTI_06160.
  delta-Carotene <=> alpha-Carotene (R06962, EC 5.5.1.19). Catalysed by lycopene beta-cyclase: ACTI_83600.
  Prephenate <=> Phenylpyruvate. Prephenate <=> Phenylpyruvate + H2O + CO2 (R01373, EC 4.2.1.51). Catalysed by prephenate dehydratase: ACTI_20570.
  Phenylpyruvate <=> L-Phenylalanine. L-Phenylalanine + 2-Oxoglutarate <=> Phenylpyruvate + L-Glutamate (R00694, EC 2.6.1.1, 2.6.1.9). Catalysed by aspartate aminotransferase: tatA (ACTI_57410); histidinol-phosphate aminotransferase: pat, hisC_1, hisC_2, hisC_3.
  Fe-coproporphyrin III <=> Heme. Fe-coproporphyrin III + 2 Hydrogen peroxide <=> Heme + 2 CO2 + 4 H2O (R11522, EC 1.3.98.5). Catalysed by hydrogen peroxide-dependent heme synthase: ACTI_08570.
  L-Arogenate <=> L-Phenylalanine. L-Arogenate <=> L-Phenylalanine + H2O + CO2 (R00691, EC 4.2.1.51). Catalysed by prephenate dehydratase: ACTI_20570.
  L-Lysine <=> Cadaverine. L-Lysine <=> Cadaverine + CO2 (R00462, EC 4.1.1.18). Catalysed by lysine decarboxylase: ACTI_07790.
  Cadaverine => N-Hydroxycadaverine. Cadaverine + FADH2 + Oxygen <=> N-Hydroxycadaverine + FAD + H2O (R13598, EC 1.14.13.-). Catalysed by putrescine/cadaverine/1,3-diaminopropane N-hydroxylase: ACTI_07780.
  Acyl-carrier protein + Malonyl-CoA <=> Malonyl-[acyl-carrier protein]. Malonyl-CoA + Acyl-carrier protein <=> CoA + Malonyl-[acyl-carrier protein] (R01626, EC 2.3.1.39). Catalysed by [acyl-carrier-protein] S-malonyltransferase: fabD (ACTI_34120).
  Ultra-long-chain mono-unsaturated trans-2-enoyl-[acyl-carrier protein] <=> Ultra-long-chain mono-unsaturated acyl-[acyl-carrier protein]. Ultra-long-chain mono-unsaturated acyl-[acyl-carrier protein] + NAD+ <=> Ultra-long-chain mono-unsaturated trans-2-enoyl-[acyl-carrier protein] + NADH + H+ (R13269, EC 1.3.1.118). Catalysed by meromycolic acid enoyl-[acyl-carrier protein] reductase: ACTI_38290.
  Ultra-long-chain di-unsaturated trans-2-enoyl-[acyl-carrier protein] <=> Ultra-long-chain di-unsaturated acyl-[acyl-carrier protein]. Ultra-long-chain di-unsaturated acyl-[acyl-carrier protein] + NAD+ <=> Ultra-long-chain di-unsaturated trans-2-enoyl-[acyl-carrier protein] + NADH + H+ (R13273, EC 1.3.1.118). Catalysed by meromycolic acid enoyl-[acyl-carrier protein] reductase: ACTI_38290.
  Acetyl-CoA <=> Malonyl-CoA. ATP + Acetyl-CoA + HCO3- <=> ADP + Orthophosphate + Malonyl-CoA (R00742, EC 6.4.1.2). Catalysed by acetyl-CoA carboxylase, biotin carboxylase subunit: accC (ACTI_21590); acetyl-CoA carboxylase biotin carboxyl carrier protein: ACTI_13100; acetyl-CoA/propionyl-CoA/long-chain acyl-CoA carboxylase, biotin carboxylase, biotin carboxyl carrier protein: ACTI_14490; acetyl-CoA/propionyl-CoA carboxylase carboxyl transferase subunit: ACTI_34080.
  Acetaldehyde <=> Acetate. Acetaldehyde + NAD+ + H2O <=> Acetate + NADH + H+ (R00710, EC 1.2.1.3). Catalysed by aldehyde dehydrogenase (NAD+): ACTI_14680, ACTI_41620.
  Acetate <=> Acetyl-CoA. ATP + Acetate + CoA <=> AMP + Diphosphate + Acetyl-CoA (R00235, EC 6.2.1.1). Catalysed by acetyl-CoA synthetase: acsA_1 (ACTI_23900), acs (ACTI_49340).
  Propanoyl-CoA + Acetyl-CoA <=> 2-Methylacetoacetyl-CoA. Propanoyl-CoA + Acetyl-CoA <=> CoA + 2-Methylacetoacetyl-CoA (R00927, EC 2.3.1.16). Catalysed by acetyl-CoA acyltransferase: fadA_1, ACTI_41340, atoB_3.
  cis-beta-D-Glucosyl-2-hydroxycinnamate <=> cis-2-Hydroxycinnamate. cis-beta-D-Glucosyl-2-hydroxycinnamate + H2O <=> cis-2-Hydroxycinnamate + D-Glucose (R04998, EC 3.2.1.21). Catalysed by beta-glucosidase: ACTI_30650, ACTI_32630, ACTI_40290; beta-glucosidase: bglB (ACTI_04600), ACTI_68660.
  Acetaldehyde <=> Acetate. Acetaldehyde + NADP+ + H2O <=> Acetate + NADPH + H+ (R00711, EC 1.2.1.-). Catalysed by aldehyde dehydrogenase: ACTI_29240.
  Malonyl-CoA <=> Dodecanoyl-[acyl-carrier protein]. Malonyl-CoA + Acetyl-CoA <=> Dodecanoyl-[acyl-carrier protein] (R11671). Catalysed by 3-oxoacyl-[acyl-carrier protein] reductase: fabG_1 (ACTI_01940), ACTI_08030, ACTI_12600, ACTI_15600, fabG_3 (ACTI_25000), ACTI_37650, ACTI_52430, ACTI_55710, ACTI_66320, fabG_8 (ACTI_80830); [acyl-carrier-protein] S-malonyltransferase: fabD.
  L-Aspartate <=> Oxaloacetate. L-Aspartate + 2-Oxoglutarate <=> Oxaloacetate + L-Glutamate (R00355, EC 2.6.1.1). Catalysed by aspartate aminotransferase: tatA.
  Phosphoenolpyruvate + Glycerone <=> Pyruvate + Glycerone phosphate (R01012, EC 2.7.1.121). Catalysed by phosphoenolpyruvate---glycerone phosphotransferase subunit DhaK: ACTI_64200, dhaK (ACTI_80780).
  Glycerone phosphate <=> sn-Glycerol 1-phosphate. sn-Glycerol 1-phosphate + NAD+ <=> Glycerone phosphate + NADH + H+ (R05679, EC 1.1.1.261). Catalysed by glycerol-1-phosphate dehydrogenase [NAD(P)+]: ACTI_20260.
  Glycerone phosphate <=> sn-Glycerol 1-phosphate. sn-Glycerol 1-phosphate + NADP+ <=> Glycerone phosphate + NADPH + H+ (R05680, EC 1.1.1.261). Catalysed by glycerol-1-phosphate dehydrogenase [NAD(P)+]: ACTI_20260.
  Pyruvate <=> Phosphoenolpyruvate. ATP + Pyruvate <=> ADP + Phosphoenolpyruvate (R00200, EC 2.7.1.40). Catalysed by pyruvate kinase: pyk (ACTI_36880).
  Pyruvate <=> Acetyl-CoA. Pyruvate + CoA + NAD+ <=> Acetyl-CoA + CO2 + NADH + H+ (R00209, EC 1.2.1.104). Catalysed by pyruvate dehydrogenase E1 component: aceE_1 (ACTI_34190), aceE_2 (ACTI_52910); dihydrolipoyl dehydrogenase: pdhD_2; pyruvate dehydrogenase E2 component (dihydrolipoyllysine-residue acetyltransferase): sucB (ACTI_34900).
  Pyruvate <=> Acetyl-CoA. 2 Reduced ferredoxin + Acetyl-CoA + CO2 + 2 H+ <=> 2 Oxidized ferredoxin + Pyruvate + CoA (R01196, EC 1.2.7.11). Catalysed by 2-oxoglutarate/2-oxoacid ferredoxin oxidoreductase subunit alpha: ACTI_15810; 2-oxoglutarate/2-oxoacid ferredoxin oxidoreductase subunit beta: ACTI_15820.
  Oxaloacetate <=> Phosphoenolpyruvate. GTP + Oxaloacetate <=> GDP + Phosphoenolpyruvate + CO2 (R00431, EC 4.1.1.32). Catalysed by phosphoenolpyruvate carboxykinase (GTP): pckA (ACTI_14340).
  Oxaloacetate <=> Phosphoenolpyruvate. ITP + Oxaloacetate <=> IDP + Phosphoenolpyruvate + CO2 (R00726, EC 4.1.1.32). Catalysed by phosphoenolpyruvate carboxykinase (GTP): pckA.
  4-Coumarate <=> 4-Hydroxystyrene. 4-Coumarate <=> 4-Hydroxystyrene + CO2 (R02952, EC 4.1.1.102). Catalysed by flavin prenyltransferase: ubiX.
  Sinapyl alcohol <=> Syringyl lignin (R03919, EC 1.11.1.21). Catalysed by catalase-peroxidase: katG (ACTI_59770).
  Dopamine <=> 3,4-Dihydroxyphenylacetaldehyde. Dopamine + H2O + Oxygen <=> 3,4-Dihydroxyphenylacetaldehyde + Ammonia + Hydrogen peroxide (R04300, EC 1.4.3.21). Catalysed by primary-amine oxidase: ACTI_66680.
  L-Tyrosine <=> 3-(4-Hydroxyphenyl)pyruvate. L-Tyrosine + 2-Oxoglutarate <=> 3-(4-Hydroxyphenyl)pyruvate + L-Glutamate (R00734, EC 2.6.1.1, 2.6.1.9). Catalysed by aspartate aminotransferase: tatA; histidinol-phosphate aminotransferase: pat, hisC_1, hisC_2, hisC_3.
  Coniferyl alcohol <=> Guaiacyl lignin (R02596, EC 1.11.1.21). Catalysed by catalase-peroxidase: katG.
  4-Coumaryl alcohol <=> p-Hydroxyphenyl lignin (R04007, EC 1.11.1.21). Catalysed by catalase-peroxidase: katG.
  all-trans-Neurosporene <=> beta-Zeacarotene (R04801, EC 5.5.1.19). Catalysed by lycopene beta-cyclase: ACTI_83600.
  Isopentenyl diphosphate + Geranyl diphosphate <=> 2-cis,6-trans-Farnesyl diphosphate. Geranyl diphosphate + Isopentenyl diphosphate <=> 2-cis,6-trans-Farnesyl diphosphate + Diphosphate (R08528, EC 2.5.1.68). Catalysed by short-chain Z-isoprenyl diphosphate synthase: uppS_1 (ACTI_14320).
  2-cis,6-trans-Farnesyl diphosphate <=> trans,polycis-Polyprenyl diphosphate. 2-cis,6-trans-Farnesyl diphosphate + n Isopentenyl diphosphate <=> n Diphosphate + trans,polycis-Polyprenyl diphosphate (R09731, EC 2.5.1.88). Catalysed by trans,polycis-polyprenyl diphosphate synthase: uppS_2 (ACTI_32740).
  Dimethylallyl diphosphate <=> tRNA containing 6-isopentenyladenosine. Dimethylallyl diphosphate + tRNA adenine <=> Diphosphate + tRNA containing 6-isopentenyladenosine (R01122, EC 2.5.1.75). Catalysed by tRNA dimethylallyltransferase: miaA (ACTI_09300).
  Dimethylallyl diphosphate <=> 1-Hydroxy-2-methyl-2-butenyl 4-diphosphate. Dimethylallyl diphosphate + 2 Oxidized ferredoxin + H2O <=> 1-Hydroxy-2-methyl-2-butenyl 4-diphosphate + 2 Reduced ferredoxin + 2 H+ (R08210, EC 1.17.7.4). Catalysed by 4-hydroxy-3-methylbut-2-en-1-yl diphosphate reductase: ispH.
  Chorismate <=> 3-[(1-Carboxyvinyl)oxy]benzoate. Chorismate <=> 3-[(1-Carboxyvinyl)oxy]benzoate + H2O (R10666, EC 4.2.1.151). Catalysed by chorismate dehydratase: mqnA (ACTI_23510).
  3-[(1-Carboxyvinyl)oxy]benzoate <=> 6-Amino-6-deoxyfutalosine. S-Adenosyl-L-methionine + 3-[(1-Carboxyvinyl)oxy]benzoate + H2O <=> 6-Amino-6-deoxyfutalosine + L-Methionine + HCO3- (R10667, EC 2.5.1.120). Catalysed by aminodeoxyfutalosine synthase: ACTI_23370.
  Dehypoxanthine futalosine <=> Cyclic dehypoxanthine futalosine. Dehypoxanthine futalosine + S-Adenosyl-L-methionine <=> Cyclic dehypoxanthine futalosine + 5'-Deoxyadenosine + L-Methionine (R08588, EC 1.21.98.1). Catalysed by cyclic dehypoxanthinyl futalosine synthase: mqnC (ACTI_23550).
  Cyclic dehypoxanthine futalosine <=> 1,4-Dihydroxy-6-naphthoate. Cyclic dehypoxanthine futalosine <=> 1,4-Dihydroxy-6-naphthoate + Glycerone (R08589, EC 4.1.99.29). Catalysed by 5,8-dihydroxy-2-naphthoate synthase: mqnD (ACTI_24460).
  Menaquinone <=> Menaquinol. Menaquinone + H+ + NADH <=> Menaquinol + NAD+ (R02964, EC 1.6.5.2). Catalysed by NAD(P)H dehydrogenase (quinone): wrbA (ACTI_08540).
  6-Amino-6-deoxyfutalosine <=> Futalosine. 6-Amino-6-deoxyfutalosine + H2O <=> Futalosine + Ammonia (R10695, EC 3.5.4.40). Catalysed by aminodeoxyfutalosine deaminase: ACTI_03270.
  Futalosine <=> Dehypoxanthine futalosine. Futalosine + H2O <=> Dehypoxanthine futalosine + Hypoxanthine (R08587, EC 3.2.2.26). Catalysed by futalosine hydrolase: mqnB (ACTI_24520).
  2,3-Dihydroxybenzoate <=> Enterochelin. 6 ATP + 3 2,3-Dihydroxybenzoate + 3 L-Serine <=> Enterochelin + 6 AMP + 6 Diphosphate (R07644, EC 6.3.2.14). Catalysed by enterobactin synthetase component D / holo-[acyl-carrier protein] synthase: ACTI_07130.
  Phylloquinol <=> Phylloquinone. Phylloquinone + NADH + H+ <=> Phylloquinol + NAD+ (R03816, EC 1.6.5.2). Catalysed by NAD(P)H dehydrogenase (quinone): wrbA.
  L-Valine <=> 3-Methyl-2-oxobutanoic acid. L-Valine + H2O + NAD+ <=> 3-Methyl-2-oxobutanoic acid + Ammonia + NADH + H+ (R01434, EC 1.4.1.23, 1.4.1.9). Catalysed by leucine dehydrogenase: ACTI_83790; valine dehydrogenase (NAD+): ACTI_22660.
  L-Isoleucine <=> (S)-3-Methyl-2-oxopentanoic acid. L-Isoleucine + NAD+ + H2O <=> (S)-3-Methyl-2-oxopentanoic acid + Ammonia + NADH + H+ (R02196, EC 1.4.1.9). Catalysed by leucine dehydrogenase: ACTI_83790.
  2-Oxoglutarate <=> Succinyl-CoA. 2 Reduced ferredoxin + Succinyl-CoA + CO2 + 2 H+ <=> 2 Oxidized ferredoxin + 2-Oxoglutarate + CoA (R01197, EC 1.2.7.11, 1.2.7.3). Catalysed by 2-oxoglutarate/2-oxoacid ferredoxin oxidoreductase subunit alpha: ACTI_15810; 2-oxoglutarate/2-oxoacid ferredoxin oxidoreductase subunit beta: ACTI_15820.
  2-Oxoglutarate <=> Succinyl-CoA. 2-Oxoglutarate + CoA + NAD+ <=> Succinyl-CoA + CO2 + NADH + H+ (R08549, EC 1.2.1.105). Catalysed by dihydrolipoyl dehydrogenase: pdhD_2; multifunctional 2-oxoglutarate metabolism enzyme: kgd (ACTI_12900).
  L-Glutamate <=> 2-Oxoglutarate. 2 L-Glutamate + NADP+ <=> L-Glutamine + 2-Oxoglutarate + NADPH + H+ (R00114, EC 1.4.1.13). Catalysed by glutamate synthase (NADPH) large chain: gltB (ACTI_36860); glutamate synthase (NADPH) small chain: gltD (ACTI_36870).
  L-Glutamate <=> L-Glutamyl 5-phosphate. ATP + L-Glutamate <=> ADP + L-Glutamyl 5-phosphate (R00239, EC 2.7.2.11). Catalysed by glutamate 5-kinase: proB (ACTI_26260).
  L-Glutamate <=> N-Acetyl-L-glutamate. Acetyl-CoA + L-Glutamate <=> CoA + N-Acetyl-L-glutamate (R00259, EC 2.3.1.1). Catalysed by amino-acid N-acetyltransferase: ACTI_28440; glutamate N-acetyltransferase / amino-acid N-acetyltransferase: argJ (ACTI_01750); N-acetylglutamate synthase: ACTI_13730.
  N-Acetyl-L-glutamate <=> N-Acetyl-L-glutamate 5-phosphate. ATP + N-Acetyl-L-glutamate <=> ADP + N-Acetyl-L-glutamate 5-phosphate (R02649, EC 2.7.2.8). Catalysed by acetylglutamate kinase: argB (ACTI_01740).
  Uroporphyrinogen I <=> Coproporphyrinogen I. Uroporphyrinogen I <=> Coproporphyrinogen I + 4 CO2 (R04972, EC 4.1.1.37). Catalysed by uroporphyrinogen decarboxylase: hemE.
  Coproporphyrinogen III <=> Coproporphyrin III. Coproporphyrinogen III + 3 Oxygen <=> Coproporphyrin III + 3 Hydrogen peroxide (R04178, EC 1.3.3.15). Catalysed by protoporphyrinogen/coproporphyrinogen III oxidase: hemY.
  Protoporphyrin <=> Magnesium protoporphyrin. ATP + Protoporphyrin + Magnesium cation + H2O <=> ADP + Orthophosphate + Magnesium protoporphyrin + 2 H+ (R03877, EC 6.6.1.1). Catalysed by magnesium chelatase subunit D: ACTI_79590; magnesium chelatase subunit I: chlI (ACTI_76850).
  Heme <=> Heme O. Heme + H2O + trans,trans-Farnesyl diphosphate <=> Heme O + Diphosphate (R07411, EC 2.5.1.141). Catalysed by heme o synthase: ctaB (ACTI_37380).
  Heme O <=> Heme A. Heme O + H2O + 2 Acceptor <=> Heme A + 2 Reduced acceptor (R07412, EC 1.17.99.9). Catalysed by heme a synthase: ACTI_37410.
  3-Phospho-D-glycerate <=> 3-Phospho-D-glyceroyl phosphate. ATP + 3-Phospho-D-glycerate <=> ADP + 3-Phospho-D-glyceroyl phosphate (R01512, EC 2.7.2.3). Catalysed by phosphoglycerate kinase: pgk (ACTI_37280).
  3-Phospho-D-glycerate <=> 3-Phosphonooxypyruvate. 3-Phospho-D-glycerate + NAD+ <=> 3-Phosphonooxypyruvate + NADH + H+ (R01513, EC 1.1.1.95). Catalysed by D-3-phosphoglycerate dehydrogenase / 2-oxoglutarate reductase: ACTI_11340, serA (ACTI_31340).
  L-Serine <=> Pyruvate. L-Serine <=> Pyruvate + Ammonia (R00220, EC 4.3.1.17, 4.3.1.19). Catalysed by L-serine dehydratase: sdaA_1 (ACTI_67270), sdaA_2 (ACTI_70530); threonine dehydratase: ACTI_09320, ilvA_1 (ACTI_28800), ilvA_2 (ACTI_34360).
  L-Serine <=> O-Phospho-L-serine. O-Phospho-L-serine + H2O <=> L-Serine + Orthophosphate (R00582, EC 3.1.3.3). Catalysed by phosphoserine phosphatase: ACTI_83760.
  O-Phospho-L-serine <=> 3-Phosphonooxypyruvate. O-Phospho-L-serine + 2-Oxoglutarate <=> 3-Phosphonooxypyruvate + L-Glutamate (R04173, EC 2.6.1.52). Catalysed by phosphoserine aminotransferase: serC (ACTI_24640).
  L-Serine <=> L-Cysteine. L-Serine + Hydrogen sulfide <=> L-Cysteine + H2O (R00891, EC 4.2.1.22). Catalysed by cystathionine beta-synthase: ACTI_28620.
  L-Serine <=> L-Cystathionine. L-Serine + L-Homocysteine <=> L-Cystathionine + H2O (R01290, EC 4.2.1.22). Catalysed by cystathionine beta-synthase: ACTI_28620.
  L-Cystathionine <=> L-Cysteine. L-Cystathionine + H2O <=> L-Cysteine + Ammonia + 2-Oxobutanoate (R01001, EC 4.4.1.1). Catalysed by cystathionine gamma-lyase: cysA (ACTI_11030).
  L-Cystathionine <=> L-Homocysteine. L-Cystathionine + H2O <=> L-Homocysteine + Ammonia + Pyruvate (R01286, EC 4.4.1.13). Catalysed by cysteine-S-conjugate beta-lyase: ACTI_59700.
  L-Homocysteine <=> L-Methionine. 5-Methyltetrahydrofolate + L-Homocysteine <=> Tetrahydrofolate + L-Methionine (R00946, EC 2.1.1.13). Catalysed by 5-methyltetrahydrofolate--homocysteine methyltransferase: metH (ACTI_38740).
  2-(2'-Methylthio)ethylmalic acid <=> 3-(2'-Methylthio)ethylmalic acid (R08620, EC 4.2.1.170). Catalysed by 3-isopropylmalate/(R)-2-methylmalate dehydratase large subunit: leuC.
  2-Oxo-5-methylthiopentanoic acid <=> Homomethionine. 2-Oxo-5-methylthiopentanoic acid + L-Amino acid <=> Homomethionine + 2-Oxo acid (R08622, EC 2.6.1.-). Catalysed by branched-chain amino acid aminotransferase: ACTI_11310, ilvE2.
  D-Glycerate <=> 2-Phospho-D-glycerate. D-Glycerate + ATP <=> 2-Phospho-D-glycerate + ADP (R08572, EC 2.7.1.165). Catalysed by glycerate 2-kinase: glxK (ACTI_35110).
  2-Phospho-D-glycerate <=> Phosphoenolpyruvate. 2-Phospho-D-glycerate <=> Phosphoenolpyruvate + H2O (R00658, EC 4.2.1.11). Catalysed by enolase 1/2/3: eno1 (ACTI_28410).
  2-Phospho-D-glycerate <=> 3-Phospho-D-glycerate (R01518, EC 5.4.2.11). Catalysed by 2,3-bisphosphoglycerate-dependent phosphoglycerate mutase: ACTI_02240, gpmA (ACTI_16140).
  Ammonia <=> Carbamoyl phosphate. ATP + Ammonia + HCO3- <=> ADP + Carbamoyl phosphate + H2O (R00150, EC 2.7.2.2). Catalysed by carbamate kinase: ACTI_74400.
  Ammonia <=> L-Glutamine. L-Glutamine + H2O <=> L-Glutamate + Ammonia (R00256, EC 3.5.1.2, 6.3.5.5). Catalysed by carbamoyl-phosphate synthase large subunit: carB; carbamoyl-phosphate synthase small subunit: carA; phosphoribosylformylglycinamidine synthase subunit PurQ / glutaminase: purL_1 (ACTI_22570).
  Acarbose <=> Acarbose 7IV-phosphate. ATP + Acarbose <=> ADP + Acarbose 7IV-phosphate (R11184, EC 2.7.1.187). Catalysed by acarbose 7IV-phosphotransferase: ACTI_42100.
  L-Proline <=> (S)-1-Pyrroline-5-carboxylate. L-Proline + NAD+ <=> (S)-1-Pyrroline-5-carboxylate + NADH + H+ (R01248, EC 1.5.1.2). Catalysed by pyrroline-5-carboxylate reductase: proC (ACTI_35630).
  L-Proline <=> (S)-1-Pyrroline-5-carboxylate. L-Proline + NADP+ <=> (S)-1-Pyrroline-5-carboxylate + NADPH + H+ (R01251, EC 1.5.1.2). Catalysed by pyrroline-5-carboxylate reductase: proC.
  L-Proline <=> (S)-1-Pyrroline-5-carboxylate. L-Proline + Quinone <=> (S)-1-Pyrroline-5-carboxylate + Hydroquinone (R01253, EC 1.5.5.2). Catalysed by proline dehydrogenase: putA_1 (ACTI_16070); RHH-type transcriptional regulator, proline utilization regulon repressor / proline dehydrogenase / delta 1-pyrroline-5-carboxylate dehydrogenase: ACTI_47600.
  ATP + Glycerol <=> ADP + sn-Glycerol 3-phosphate (R00847, EC 2.7.1.30). Catalysed by glycerol kinase: glpK_1 (ACTI_33720), glpK_2 (ACTI_33740), glpK_3 (ACTI_82580), glpK_4 (ACTI_82610).
  Links D-Glyceraldehyde and D-Glycerate. D-Glyceraldehyde + NAD+ + H2O <=> D-Glycerate + NADH + H+ (R01752, EC 1.2.1.3). Catalysed by aldehyde dehydrogenase (NAD+): ACTI_14680, ACTI_41620.
  CDP-diacylglycerol <=> Phosphatidylserine. CDP-diacylglycerol + L-Serine <=> CMP + Phosphatidylserine (R01800, EC 2.7.8.8). Catalysed by CDP-diacylglycerol---serine O-phosphatidyltransferase: ACTI_27780.
  Phosphatidylserine <=> Phosphatidylethanolamine. Phosphatidylserine <=> Phosphatidylethanolamine + CO2 (R02055, EC 4.1.1.65). Catalysed by phosphatidylserine decarboxylase: ACTI_27790.
  Phosphatidate <=> CDP-diacylglycerol. CTP + Phosphatidate <=> Diphosphate + CDP-diacylglycerol (R01799, EC 2.7.7.41). Catalysed by phosphatidate cytidylyltransferase: ACTI_10230.
